One subsystem of AGORA2 Enterococcus faecalis TX2137, a genome-scale metabolic model of Enterococcus faecalis TX2137, version 2.01: 15 reactions and 27 genes.

reaction | equation | compartment | EC | gene rule | PMID
N-Acetylglucosamine Kinase | N-acetyl-D-glucosamine + ATP -> N-acetyl-D-glucosamine 6-phosphate(2-) + ADP + H+ | cytosol | 2.7.1.59 | - | -
Phosphoacetylglucosamine Mutase | N-acetyl-D-glucosamine 6-phosphate(2-) <-> N-Acetyl-D-glucosamine 1-phosphate | cytosol | 5.4.2.3 | HMPREF9494_RS10425 or WP_002378712.1 | -
UDP-N-Acetylglucosamine Diphosphorylase | N-Acetyl-D-glucosamine 1-phosphate + H+ + UTP -> Diphosphate + UDP-N-acetyl-alpha-D-glucosamine(2-) | cytosol | 2.7.7.23 | 749491.3.1400_5_4.peg | -
UDP-N-acetylglucosamine 2-epimerase | UDP-N-acetyl-alpha-D-glucosamine(2-) <-> UDP-N-acetyl-D-mannosamine | cytosol | 5.1.3.14 | WP_002385282.1 or HMPREF9494_RS03710 | -
beta-1,4-N-acetylmannosaminyltransferase | UDP-N-acetyl-D-mannosamine + Undecaprenyl diphospho N-acetyl-glucosamine <-> N-Acetyl-beta-D-mannosaminyl-1,4-N-acetyl-D- glucosaminyldiphosphoundecaprenol + H+ + UDP | cytosol | 2.4.1.187 | HMPREF9494_RS06130 | -
UDP-N-acetyl-D-glucosamine 2-epimerase (Hydrolysis) | H2O + UDP-N-acetyl-alpha-D-glucosamine(2-) <-> N-acetyl-D-mannosamine + H+ + UDP | cytosol | 3.2.1.183, 5.1.3.14, 5.1.3.7 | WP_002385282.1 or HMPREF9494_RS03710 | -
N-Acetyl-D-Mannosamine Kinase | N-acetyl-D-mannosamine + ATP -> N-acetyl-D-mannosamine 6-phosphate(2-) + ADP + H+ | cytosol | 2.7.1.60 | WP_002360061.1 | -
N-acetylmannosamine 6-phosphate epimerase | N-acetyl-D-mannosamine 6-phosphate(2-) <-> N-acetyl-D-glucosamine 6-phosphate(2-) | cytosol | 5.1.3.9 | WP_002358533.1 or HMPREF9494_RS05810 or WP_002370615.1 | -
N-Acetylglucosamine-6-Phosphate Deacetylase | N-acetyl-D-glucosamine 6-phosphate(2-) + H2O -> Acetate + D-Glucosamine 6-phosphate | cytosol | 3.5.1.25 | HMPREF9494_RS08040 or WP_002401435.1 or HMPREF9494_RS05915 or WP_002357814.1 | -
Glucosamine-6-Phosphate Deaminase | D-Glucosamine 6-phosphate + H2O -> D-Fructose 6-phosphate + Ammonium | cytosol | 3.5.99.6 | HMPREF9494_RS12780 or WP_002355352.1 or HMPREF9494_RS12855 | -
Glutamine-Fructose-6-Phosphate Transaminase | D-Fructose 6-phosphate + L-glutamine -> D-Glucosamine 6-phosphate + L-glutamate | cytosol | 2.6.1.16 | 749491.3.2142.peg | -
UDP-N-Acetylglucosamine 4-Epimerase | UDP-N-acetyl-alpha-D-glucosamine(2-) <-> UDP-N-acetyl-D-galactosamine(2-) | cytosol | 5.1.3.7 | HMPREF9494_RS15890 or HMPREF9494_RS09595 or HMPREF9494_RS14810 | -
UDP-N-acetylglucosamine 1-carboxyvinyltransferase (EC 2.5.1.7) | Phosphoenolpyruvate + UDP-N-acetyl-alpha-D-glucosamine(2-) <-> phosphate + UDP-N-acetyl-3-O-(1-carboxyvinyl)-D-glucosamine | cytosol | 2.5.1.7 | HMPREF9494_RS06150 or WP_002356562.1 or WP_002357969.1 or HMPREF9494_RS17070 | -
UDPglucosamine 4-epimerase | UDP-glucosamine <-> UDP-galactosamine | cytosol | - | HMPREF9494_RS14810 or HMPREF9494_RS09595 or HMPREF9494_RS15890 | -
UDPgalactopyranose mutase | UDP-D-galactose(2-) -> UDP-D-galacto-1,4-furanose | cytosol | 5.4.99.9 | WP_002376666.1 or HMPREF9494_RS17455 | -

Genes: HMPREF9494_RS10425, WP_002378712.1, HMPREF9494_RS08040, WP_002401435.1, HMPREF9494_RS05915, WP_002357814.1, WP_002358533.1, HMPREF9494_RS05810, WP_002370615.1, WP_002360061.1, HMPREF9494_RS14810, HMPREF9494_RS09595, HMPREF9494_RS15890, HMPREF9494_RS12780, WP_002355352.1, HMPREF9494_RS12855, 749491.3.2142.peg, HMPREF9494_RS06130, WP_002385282.1, HMPREF9494_RS03710, HMPREF9494_RS06150, WP_002356562.1, WP_002357969.1, HMPREF9494_RS17070, 749491.3.1400_5_4.peg, WP_002376666.1, HMPREF9494_RS17455

Subsystem: Aminosugar metabolism